Lactobacillus johnsonii strain BS15 (Tjmoutinho/Lactobacillus): Terpenoid backbone biosynthesis
Organism: Lactobacillus johnsonii
9 reactions and 9 genes.
The model file names no subsystems; reactions are grouped by the subsystem or pathway that their identifiers have in BiGG, VMH, KEGG or MetaCyc, so a group may be only a fragment of its pathway.

- ATP + Mevalonic acid <-> ADP + H+ + 5-phosphomevalonate in the cytosol. ATP:(R)-mevalonate 5-phosphotransferase (EC 2.7.1.36), encoded by 33959_._180_._peg_._310 or 33959_._180_._peg_._1300.
- ATP + H+ + 5-phosphomevalonate <-> ADP + 5-diphosphomevalonate in the cytosol. ATP:(R)-5-phosphomevalonate phosphotransferase (EC 2.7.4.2), encoded by 33959_._180_._peg_._308.
- ATP + 5-diphosphomevalonate -> ADP + Phosphate + CO2 + Isopentenyldiphosphate in the cytosol. ATP:(R)-5-diphosphomevalonate carboxy-lyase (adding ATP; isopentenyl-diphosphate-forming) (EC 4.1.1.33), encoded by 33959_._180_._peg_._309.
- Isopentenyldiphosphate + Farnesyldiphosphate -> PPi + H+ + Geranylgeranyl diphosphate in the cytosol. trans,trans-Farnesyl-diphosphate:isopentenyl-diphosphate farnesyltranstransferase (EC 2.5.1.29), encoded by 33959_._180_._peg_._1731.
- Isopentenyldiphosphate <-> DMAPP in the cytosol. Isopentenyl-diphosphate delta3-delta2-isomerase (EC 5.3.3.2), encoded by 33959_._180_._peg_._307.
- Isopentenyldiphosphate + DMAPP -> PPi + H+ + Geranyldiphosphate in the cytosol. Dimethylallyl-diphosphate:isopentenyl-diphosphate (EC 2.5.1.1), encoded by 33959_._180_._peg_._2056.
- Isopentenyldiphosphate + Geranyldiphosphate -> PPi + H+ + Farnesyldiphosphate in the cytosol. Geranyl-diphosphate:isopentenyl-diphosphate geranyltrans-transferase (EC 2.5.1.10), encoded by 33959_._180_._peg_._2056 or 33959_._180_._peg_._2056.
- 8 Isopentenyldiphosphate + Farnesyldiphosphate <-> 8 PPi + 8 H+ + Bactoprenyl diphosphate in the cytosol. Undecaprenyl diphosphate synthase (EC 2.5.1.31), encoded by 33959_._180_._peg_._68.
- 2 NAD + CoA + Mevalonic acid <-> 2 NADH + 2 H+ + HMG-CoA in the cytosol. (R)-Mevalonate:NAD+ oxidoreductase (CoA-acetylating) (EC 1.1.1.88), encoded by 33959_._180_._peg_._777.

Genes: 33959_._180_._peg_._1731, 33959_._180_._peg_._307, 33959_._180_._peg_._309, 33959_._180_._peg_._310, 33959_._180_._peg_._1300, 33959_._180_._peg_._777, 33959_._180_._peg_._2056, 33959_._180_._peg_._308, 33959_._180_._peg_._68